One subsystem of AGORA2 Staphylococcus pseudintermedius HKU10 03, a genome-scale metabolic model of Staphylococcus pseudintermedius HKU10 03, version 2.01: 36 reactions and 58 genes.

reaction | equation | compartment | EC | gene rule | PMID
6-phospho-beta-glucosidase | Water + Salicin 6-phosphate → 2-(Hydroxymethyl)phenol + D-Glucose 6-phosphate | cytosol | 3.2.1.86 | SPSINT_RS12200 | -
alpha-D-Glucose 6-phosphate ketol-isomerase | D-Glucose 6-phosphate ⇌ beta-D-glucose 6-phosphate | cytosol | 5.3.1.9 | SPSINT_RS03355 or P3U61_RS08950 | -
beta-D-Glucose 6-phosphate ketol-isomerase | beta-D-glucose 6-phosphate ⇌ D-Fructose 6-phosphate | cytosol | 5.3.1.9 | P3U61_RS08950 or SPSINT_RS03355 | -
Phosphofructokinase | ATP + D-Fructose 6-phosphate → ADP + D-Fructose 1,6-bisphosphate + proton | cytosol | 2.7.1.11 | 937773.3.1453_22.peg | -
Fructose-Bisphosphate Aldolase | D-Fructose 1,6-bisphosphate ⇌ Dihydroxyacetone phosphate + Glyceraldehyde 3-phosphate | cytosol | 4.1.2.13 | 937773.3.1788_5.peg or 937773.3.2258_4.peg | -
Triose-Phosphate Isomerase | Dihydroxyacetone phosphate ⇌ Glyceraldehyde 3-phosphate | cytosol | 5.3.1.1 | 937773.3.489_45.peg | -
Glyceraldehyde-3-Phosphate Dehydrogenase | Glyceraldehyde 3-phosphate + Nicotinamide adenine dinucleotide + hydrogenphosphate ⇌ 3-Phospho-D-glyceroyl phosphate + proton + Nicotinamide adenine dinucleotide - reduced | cytosol | 1.2.1.12, 1.2.1.59 | 937773.3.487_11.peg | -
Acylphosphatase | 3-Phospho-D-glyceroyl phosphate + Water → 3-Phospho-D-glycerate + proton + hydrogenphosphate | cytosol | 3.6.1.7 | SPSINT_RS05650 | -
Phosphoglycerate Kinase | 3-Phospho-D-glycerate + ATP ⇌ 3-Phospho-D-glyceroyl phosphate + ADP | cytosol | 2.7.2.3 | 937773.3.488_30.peg | -
Diphosphoglyceromutase | 3-Phospho-D-glyceroyl phosphate ⇌ 2,3-bisphosphonato-D-glycerate(5-) + proton | cytosol | 5.4.2.4 | SPSINT_RS03860 | -
D-Glyceraldehyde-3-phosphate:NADP+ oxidoreductase(phosphorylating) | Glyceraldehyde 3-phosphate + Nicotinamide adenine dinucleotide phosphate + hydrogenphosphate ⇌ 3-Phospho-D-glyceroyl phosphate + proton + Nicotinamide adenine dinucleotide phosphate - reduced | cytosol | 1.2.1.13, 1.2.1.59 | 937773.3.1444_15.peg or 937773.3.1671_12.peg | -
Phosphoglycerate Mutase | D-Glycerate 2-phosphate ⇌ 3-Phospho-D-glycerate | cytosol | 5.4.2.1, 5.4.2.11, 5.4.2.12 | 937773.3.257_33.peg or 937773.3.490_34.peg | -
Fructose-Bisphosphatase | D-Fructose 1,6-bisphosphate + Water → D-Fructose 6-phosphate + hydrogenphosphate | cytosol | 3.1.3.11 | 937773.3.2103_9.peg | -
Glucose-6-Phosphate Isomerase | D-Glucose 6-phosphate ⇌ D-Fructose 6-phosphate | cytosol | 5.3.1.9 | 937773.3.647_27.peg | -
Phosphoglucomutase | D-Glucose 1-phosphate ⇌ D-Glucose 6-phosphate | cytosol | 5.4.2.2, 5.4.2.5, 5.4.2.8 | WP_041614921.1 | -
Salicin 6 phosphate glucohydrolase | Water + Salicin 6-phosphate → 2-(Hydroxymethyl)phenol + beta-D-glucose 6-phosphate | cytosol | 3.2.1.86 | SPSINT_RS12200 or SPSINT_RS12200 | -
Arbutin 6-phosphate glucohydrolase | Arbutin 6-phosphate + Water → D-Glucose 6-phosphate + Hydroquinone | cytosol | 3.2.1.86 | SPSINT_RS12200 | -
Arbutin 6-phosphate glucohydrolase | Arbutin 6-phosphate + Water → beta-D-glucose 6-phosphate + Hydroquinone | cytosol | 3.2.1.86 | SPSINT_RS12200 or SPSINT_RS12200 | -
alcohol dehydrogenase (ethanol) | Ethanol + Nicotinamide adenine dinucleotide ⇌ Acetaldehyde + proton + Nicotinamide adenine dinucleotide - reduced | cytosol | 1.1.1.1, 1.1.1.71 | (WP_015729491.1 or P3U61_RS00570) or (P3U61_RS00570 or WP_015729491.1) | -
Aldehyde Dehydrogenase (Acetaldehyde, NAD) | Acetaldehyde + Water + Nicotinamide adenine dinucleotide → Acetate + 2 proton + Nicotinamide adenine dinucleotide - reduced | cytosol | 1.2.1.3, 1.2.1.5 | SPSINT_RS08565 or P3U61_RS01760 or P3U61_RS04040 or P3U61_RS03465 or SPSINT_RS09135 | -
Acetyl Coenzyme A Synthetase | Acetate + ATP + Coenzyme A → Acetyl-CoA + AMP + Diphosphate | cytosol | 6.2.1.1 | SPSINT_RS07540 | -
pyruvate dehydrogenase (dihydrolipoamide) reversible | S-Acetyldihydrolipoamide + Coenzyme A ⇌ Acetyl-CoA + dihydrolipoamide | cytosol | 2.3.1.12 | SPSINT_RS04115 | -
pyruvate dehydrogenase (dihydrolipoamide dehydrogenase) | dihydrolipoamide + Nicotinamide adenine dinucleotide → proton + lipoamide + Nicotinamide adenine dinucleotide - reduced | cytosol | 1.8.1.4 | SPSINT_RS06130 or WP_015729751.1 or SPSINT_RS04120 or SPSINT_RS11695 | -
Thiamin diphosphate carboxylase | Acetaldehyde + Thiamine diphosphate ⇌ Hydroxy ethyl Thiamin diphosphate | cytosol | - | (SPSINT_RS10890 or WP_041614884.1) or (WP_041614884.1 or SPSINT_RS10890) | -
aldehyde dehydrogenase D glyceraldehyde NAD | D-Glyceraldehyde + Water + Nicotinamide adenine dinucleotide → D-glycerate + 2 proton + Nicotinamide adenine dinucleotide - reduced | cytosol | - | P3U61_RS03465 or SPSINT_RS09135 or P3U61_RS04040 or SPSINT_RS08565 or P3U61_RS01760 | -
6-phospho-beta-glucosidase | 6-Phospho-beta-D-glucosyl-(1,4)-D-glucose + Water → D-Glucose 6-phosphate + D-glucose | cytosol | 3.2.1.86 | SPSINT_RS12200 or SPSINT_RS12200 | -
aldose 1-epimerase (glucose), reversible | beta D-glucose ⇌ D-glucose | cytosol | 5.1.3.3 | WP_014613124.1 or SPSINT_RS10195 | -
Hexokinase (D-Glucose:ATP) | ATP + D-glucose → ADP + D-Glucose 6-phosphate + proton | cytosol | 2.7.1.1, 2.7.1.2 | SPSINT_RS06600 or P3U61_RS06090 | -
Enolase | D-Glycerate 2-phosphate ⇌ Water + Phosphoenolpyruvate | cytosol | 4.2.1.11 | 937773.3.491_3.peg | -
Pyruvate Kinase | ADP + proton + Phosphoenolpyruvate → ATP + Pyruvate | cytosol | 2.7.1.40 | 937773.3.1452_36.peg | -
L-Lactate Dehydrogenase | L-lactate + Nicotinamide adenine dinucleotide ⇌ proton + Nicotinamide adenine dinucleotide - reduced + Pyruvate | cytosol | 1.1.1.27 | (SPSINT_RS11885 or P3U61_RS04990 or SPSINT_RS07685 or SPSINT_RS10475) or (SPSINT_RS07685 or SPSINT_RS10475 or P3U61_RS04990 or SPSINT_RS11885) | -
Pyruvate,phosphate dikinase. | ATP + hydrogenphosphate + Pyruvate → AMP + proton + Phosphoenolpyruvate + Diphosphate | cytosol | 2.7.9.1 | SPSINT_RS00500 or WP_015728560.1 | -
fructose-1-phosphate kinase | ATP + D-Fructose 1-phosphate → ADP + D-Fructose 1,6-bisphosphate + proton | cytosol | 2.7.1.56 | ((SPSINT_RS02165 or WP_015728728.1) and P3U61_RS00495) or (SPSINT_RS09910 or WP_015729528.1) | -
ATPD-glucose 6-phosphotransferase | ATP + beta D-glucose → ADP + beta-D-glucose 6-phosphate + proton | cytosol | 2.7.1.1 | SPSINT_RS06600 or P3U61_RS06090 | -
3-Phospho-D-erythronate hydro-lyase | 3-Phospho-D-erythronate ⇌ Water + Phosphoenol-4-deoxy-3-tetrulosonate | cytosol | - | WP_015729349.1 or SPSINT_RS07810 | -
Phosphofructokinase | ATP + D-Tagatose 6-phosphate → ADP + proton + D-Tagatose 1,6-biphosphate | cytosol | 2.7.1.11 | (P3U61_RS00495 and (WP_015728728.1 or SPSINT_RS02165)) or (pfkA or SPSINT_RS07315) or (SPSINT_RS01265 or WP_015728624.1 or SPSINT_RS01260) or ispE or (WP_015729528.1 or SPSINT_RS09910) | -

Subsystem: Glycolysis/gluconeogenesis